Microcystis_SEED_model (TZhang-ui/cyanobacteria-thermal-boundaries): Riboflavin metabolism
Organism: an organism or community that the file does not name
8 reactions and 5 genes.
The model file names no subsystems; reactions are grouped by the subsystem or pathway that their identifiers have in BiGG, VMH, KEGG or MetaCyc, so a group may be only a fragment of its pathway.

1. D ribulose 5 phosphate formate lyase L 3 4 dihydroxybutan 2 one 4 phosphate forming (rxn05040_c0), EC 4.1.99.12
   D-Ribulose5-phosphate -> Formate + H+ + 3-4-dihydroxy-2-butanone4-phosphate  (cytosol_0)
   Genes: O53_2641 and O53_2641

2. 5 amino 6 D ribitylaminouracil butanedionetransferase (rxn03080_c0), EC 2.5.1.78
   4--1-D-Ribitylamino-5-aminouracil + 3-4-dihydroxy-2-butanone4-phosphate <-> 2 H2O + Phosphate + H+ + 6-7-Dimethyl-8--1-D-ribityllumazine  (cytosol_0)
   Genes: O53_1543

3. 6 7 Dimethyl 8 1 D ribityllumazine 6 7 dimethyl 8 1 D ribityllumazine 2 3 butanediyltransferase (rxn00048_c0), EC 2.5.1.9
   H+ + 2 6-7-Dimethyl-8--1-D-ribityllumazine -> Riboflavin + 4--1-D-Ribitylamino-5-aminouracil  (cytosol_0)
   Genes: O53_794

4. ATP:riboflavin 5'-phosphotransferase (rxn00392_c0), EC 2.7.1.26
   ATP + Riboflavin <-> ADP + FMN + H+  (cytosol_0)
   Genes: O53_4143 and O53_4143

5. ATP:FMN adenylyltransferase (rxn00122_c0), EC 2.7.7.2
   ATP + FMN -> PPi + FAD  (cytosol_0)
   Genes: O53_4143 and O53_4143

6. GTP 7 8 8 9 dihydrolase diphosphate forming (rxn00300_c0), EC 3.5.4.25
   3 H2O + GTP -> PPi + Formate + 3 H+ + 2,5-Diamino-6-(5'-phosphoribosylamino)-4-pyrimidineone  (cytosol_0)
   Genes: O53_2641

7. 2 5 Diamino 6 hydroxy 4 5 phosphoribosylamino pyrimidine 2 aminohydrolase (rxn02475_c0), EC 3.5.4.26
   H2O + H+ + 2,5-Diamino-6-(5'-phosphoribosylamino)-4-pyrimidineone -> NH3 + 5-Amino-6--5-phosphoribosylaminouracil  (cytosol_0)
   Genes: O53_639 and O53_639

8. 5-amino-6-(5-phosphoribitylamino)uracil:NADP+ 1'-oxidoreductase (rxn02474_c0), EC 1.1.1.193
   NADP + 5-Amino-6--5-phosphoribitylaminouracil <-> NADPH + H+ + 5-Amino-6--5-phosphoribosylaminouracil  (cytosol_0)
   Genes: O53_639 or O53_639